Glycerophospholipid Metabolism in Escherichia coli str. K-12 substr. MG1655 (part 1 of 2)
Subsystem of test_model (matthiaskoenig/cy2fluxviz), a genome-scale metabolic model of Escherichia coli str. K-12 substr. MG1655. It holds 225 reactions and 20 genes.

1. aldose reductase (acetol)
   H+ + Nicotinamide adenine dinucleotide - reduced + Acetol => (R)-Propane-1,2-diol + Nicotinamide adenine dinucleotide  (cytoplasm)
   Genes: gldA [b3945]

2. Glycerophosphodiester phosphodiesterase (Glycerophosphocholine), EC 3.1.4.2, 3.1.4.46
   H2O + sn-Glycero-3-phosphocholine => H+ + Choline + Glycerol 3-phosphate  (cytoplasm)
   Genes: ugpQ [b3449]

3. glycerol-3-phosphate acyltransferase (C12:0), EC 2.3.1.15
   Dodecanoyl-ACP (n-C12:0ACP) + Glycerol 3-phosphate => acyl carrier protein + 1-dodecanoyl-sn-glycerol 3-phosphate  (cytoplasm)
   Genes: plsB [b4041]

4. 1-tetradecanoyl-sn-glycerol 3-phosphate O-acyltransferase (n-C12:0), EC 2.3.1.51
   Dodecanoyl-ACP (n-C12:0ACP) + 1-dodecanoyl-sn-glycerol 3-phosphate => acyl carrier protein + 1,2-didodecanoyl-sn-glycerol 3-phosphate  (cytoplasm)
   Genes: plsC [b3018]

5. CDP-diacylglycerol synthetase (n-C12:0), EC 2.7.7.41
   H+ + 1,2-didodecanoyl-sn-glycerol 3-phosphate + CTP => Diphosphate + CDP-1,2-didodecanoylglycerol  (cytoplasm)
   Genes: cdsA [b0175]

6. CDP-Diacylglycerol pyrophostatase (n-C12:0), EC 3.6.1.26
   H2O + CDP-1,2-didodecanoylglycerol => 2 H+ + 1,2-didodecanoyl-sn-glycerol 3-phosphate + CMP  (cytoplasm)
   Genes: cdh [b3918]

7. Phosphatidate phosphatase (n-C12:0)
   H2O + 1,2-didodecanoyl-sn-glycerol 3-phosphate => 1,2-Diacyl-sn-glycerol (didodecanoyl, n-C12:0) + Phosphate  (cytoplasm)
   Genes: pgpB [b1278]

8. diacylglycerol kinase (n-C12:0)
   1,2-Diacyl-sn-glycerol (didodecanoyl, n-C12:0) + ATP => ADP + H+ + 1,2-didodecanoyl-sn-glycerol 3-phosphate  (cytoplasm)
   Genes: dgkA [b4042]

9. Phosphatidylglycerol synthase (n-C12:0), EC 2.7.8.5
   CDP-1,2-didodecanoylglycerol + Glycerol 3-phosphate => H+ + CMP + Phosphatidylglycerophosphate (didodecanoyl, n-C12:0)  (cytoplasm)
   Genes: pgsA [b1912]

10. phosphatidylglycerol phosphate phosphatase (n-C14:0), EC 3.1.3.27
   H2O + Phosphatidylglycerophosphate (didodecanoyl, n-C12:0) => Phosphate + Phosphatidylglycerol (didodecanoyl, n-C12:0)  (cytoplasm)
   Genes: (pgpA [b0418]) or (pgpB [b1278])

11. Lysophospholipase L2 (acyltransferase, 2-acyl-glycerophosphoethanolamine, n-C12:0)
   2-Acyl-sn-glycero-3-phosphoethanolamine (n-C12:0) + Phosphatidylglycerol (didodecanoyl, n-C12:0) => sn-Glycero-3-phosphoethanolamine + acyl phosphatidylglycerol (n-C12:0)  (cytoplasm)
   Genes: pldB [b3825]

12. Glycerophosphodiester phosphodiesterase (Glycerophosphoethanolamine), EC 3.1.4.2, 3.1.4.46
   H2O + sn-Glycero-3-phosphoethanolamine => H+ + Ethanolamine + Glycerol 3-phosphate  (cytoplasm)
   Genes: ugpQ [b3449]

13. glycerol-3-phosphate acyltransferase (C14:0), EC 2.3.1.15
   Myristoyl-ACP (n-C14:0ACP) + Glycerol 3-phosphate => acyl carrier protein + 1-tetradecanoyl-sn-glycerol 3-phosphate  (cytoplasm)
   Genes: plsB [b4041]

14. 1-tetradecanoyl-sn-glycerol 3-phosphate O-acyltransferase (n-C14:0), EC 2.3.1.51
   Myristoyl-ACP (n-C14:0ACP) + 1-tetradecanoyl-sn-glycerol 3-phosphate => acyl carrier protein + 1,2-ditetradecanoyl-sn-glycerol 3-phosphate  (cytoplasm)
   Genes: plsC [b3018]

15. CDP-diacylglycerol synthetase (n-C14:0), EC 2.7.7.41
   H+ + 1,2-ditetradecanoyl-sn-glycerol 3-phosphate + CTP => Diphosphate + CDP-1,2-ditetradecanoylglycerol  (cytoplasm)
   Genes: cdsA [b0175]

16. CDP-Diacylglycerol pyrophostatase (n-C14:0), EC 3.6.1.26
   H2O + CDP-1,2-ditetradecanoylglycerol => 2 H+ + 1,2-ditetradecanoyl-sn-glycerol 3-phosphate + CMP  (cytoplasm)
   Genes: cdh [b3918]

17. Phosphatidate phosphatase (n-C14:0)
   H2O + 1,2-ditetradecanoyl-sn-glycerol 3-phosphate => 1,2-Diacyl-sn-glycerol (ditetradecanoyl, n-C14:0) + Phosphate  (cytoplasm)
   Genes: pgpB [b1278]

18. diacylglycerol kinase (n-C14:0)
   1,2-Diacyl-sn-glycerol (ditetradecanoyl, n-C14:0) + ATP => ADP + H+ + 1,2-ditetradecanoyl-sn-glycerol 3-phosphate  (cytoplasm)
   Genes: dgkA [b4042]

19. Phosphatidylglycerol synthase (n-C14:0)
   CDP-1,2-ditetradecanoylglycerol + Glycerol 3-phosphate => H+ + CMP + Phosphatidylglycerophosphate (ditetradecanoyl, n-C14:0)  (cytoplasm)
   Genes: pgsA [b1912]

20. phosphatidylglycerol phosphate phosphatase (n-C14:0)
   H2O + Phosphatidylglycerophosphate (ditetradecanoyl, n-C14:0) => Phosphate + Phosphatidylglycerol (ditetradecanoyl, n-C14:0)  (cytoplasm)
   Genes: (pgpA [b0418]) or (pgpB [b1278])

21. Lysophospholipase L2 (acyltransferase, 2-acyl-glycerophosphoethanolamine, n-C14:0)
   2-Acyl-sn-glycero-3-phosphoethanolamine (n-C14:0) + Phosphatidylglycerol (ditetradecanoyl, n-C14:0) => sn-Glycero-3-phosphoethanolamine + acyl phosphatidylglycerol (n-C14:0)  (cytoplasm)
   Genes: pldB [b3825]

22. Lysophospholipase L2 (acyltransferase, 2-acyl-glycerophosphoglycerol, n-C14:0)
   2-Acyl-sn-glycero-3-phosphoglycerol (n-C14:0) + Phosphatidylglycerol (ditetradecanoyl, n-C14:0) => Glycerophosphoglycerol + acyl phosphatidylglycerol (n-C14:0)  (cytoplasm)
   Genes: pldB [b3825]

23. Glycerophosphodiester phosphodiesterase (Glycerophosphoglycerol), EC 3.1.4.46
   H2O + Glycerophosphoglycerol => H+ + Glycerol + Glycerol 3-phosphate  (cytoplasm)
   Genes: ugpQ [b3449]

24. glycerol-3-phosphate acyltransferase (C14:1), EC 2.3.1.15
   cis-tetradec-7-enoyl-[acyl-carrier protein] (n-C14:1) + Glycerol 3-phosphate => acyl carrier protein + 1-tetradec-7-enoyl-sn-glycerol 3-phosphate  (cytoplasm)
   Genes: plsB [b4041]

25. 1-tetradec-7-enoyl-sn-glycerol 3-phosphate O-acyltransferase (n-C14:1), EC 2.3.1.51
   cis-tetradec-7-enoyl-[acyl-carrier protein] (n-C14:1) + 1-tetradec-7-enoyl-sn-glycerol 3-phosphate => acyl carrier protein + 1,2-ditetradec-7-enoyl-sn-glycerol 3-phosphate  (cytoplasm)
   Genes: plsC [b3018]

26. CDP-diacylglycerol synthetase (n-C14:1), EC 2.7.7.41
   H+ + 1,2-ditetradec-7-enoyl-sn-glycerol 3-phosphate + CTP => Diphosphate + CDP-1,2-ditetradec-7-enoylglycerol  (cytoplasm)
   Genes: cdsA [b0175]

27. CDP-Diacylglycerol pyrophostatase (n-C14:1), EC 3.6.1.26
   H2O + CDP-1,2-ditetradec-7-enoylglycerol => 2 H+ + 1,2-ditetradec-7-enoyl-sn-glycerol 3-phosphate + CMP  (cytoplasm)
   Genes: cdh [b3918]

28. Phosphatidate phosphatase (n-C14:1)
   H2O + 1,2-ditetradec-7-enoyl-sn-glycerol 3-phosphate => 1,2-Diacyl-sn-glycerol (ditetradec-7-enoyl, n-C14:1) + Phosphate  (cytoplasm)
   Genes: pgpB [b1278]

29. diacylglycerol kinase (n-C14:1)
   1,2-Diacyl-sn-glycerol (ditetradec-7-enoyl, n-C14:1) + ATP => ADP + H+ + 1,2-ditetradec-7-enoyl-sn-glycerol 3-phosphate  (cytoplasm)
   Genes: dgkA [b4042]

30. Phosphatidylglycerol synthase (n-C14:1)
   CDP-1,2-ditetradec-7-enoylglycerol + Glycerol 3-phosphate => H+ + CMP + Phosphatidylglycerophosphate (ditetradec-7-enoyl, n-C14:1)  (cytoplasm)
   Genes: pgsA [b1912]

31. phosphatidylglycerol phosphate phosphatase (n-C14:1)
   H2O + Phosphatidylglycerophosphate (ditetradec-7-enoyl, n-C14:1) => Phosphate + Phosphatidylglycerol (ditetradec-7-enoyl, n-C14:1)  (cytoplasm)
   Genes: (pgpA [b0418]) or (pgpB [b1278])

32. Lysophospholipase L2 (acyltransferase, 2-acyl-glycerophosphoethanolamine, n-C14:1)
   2-Acyl-sn-glycero-3-phosphoethanolamine (n-C14:1) + Phosphatidylglycerol (ditetradec-7-enoyl, n-C14:1) => sn-Glycero-3-phosphoethanolamine + acyl phosphatidylglycerol (n-C14:1)  (cytoplasm)
   Genes: pldB [b3825]

33. Lysophospholipase L2 (acyltransferase, 2-acyl-glycerophosphoglycerol, n-C14:1)
   2-Acyl-sn-glycero-3-phosphoglycerol (n-C14:1) + Phosphatidylglycerol (ditetradec-7-enoyl, n-C14:1) => Glycerophosphoglycerol + acyl phosphatidylglycerol (n-C14:1)  (cytoplasm)
   Genes: pldB [b3825]

34. Phosphatidylserine syntase (n-C14:1)
   CDP-1,2-ditetradec-7-enoylglycerol + L-Serine => H+ + CMP + phosphatidylserine (ditetradec-7-enoyl, n-C14:1)  (cytoplasm)
   Genes: pssA [b2585]

35. Phosphatidylserine decarboxylase (n-C14:1)
   H+ + phosphatidylserine (ditetradec-7-enoyl, n-C14:1) => phosphatidylethanolamine (ditetradec-7-enoyl, n-C14:1) + CO2  (cytoplasm)
   Genes: psd [b4160]

36. glycerol-3-phosphate acyltransferase (C16:0), EC 2.3.1.15
   Palmitoyl-ACP (n-C16:0ACP) + Glycerol 3-phosphate => acyl carrier protein + 1-hexadecanoyl-sn-glycerol 3-phosphate  (cytoplasm)
   Genes: plsB [b4041]

37. 1-hexadecanoyl-sn-glycerol 3-phosphate O-acyltransferase (n-C16:0), EC 2.3.1.51
   Palmitoyl-ACP (n-C16:0ACP) + 1-hexadecanoyl-sn-glycerol 3-phosphate => acyl carrier protein + 1,2-dihexadecanoyl-sn-glycerol 3-phosphate  (cytoplasm)
   Genes: plsC [b3018]

38. CDP-diacylglycerol synthetase (n-C16:0), EC 2.7.7.41
   H+ + 1,2-dihexadecanoyl-sn-glycerol 3-phosphate + CTP => Diphosphate + CDP-1,2-dihexadecanoylglycerol  (cytoplasm)
   Genes: cdsA [b0175]

39. CDP-Diacylglycerol pyrophostatase (n-C16:0), EC 3.6.1.26
   H2O + CDP-1,2-dihexadecanoylglycerol => 2 H+ + 1,2-dihexadecanoyl-sn-glycerol 3-phosphate + CMP  (cytoplasm)
   Genes: cdh [b3918]

40. Phosphatidate phosphatase (n-C16:0), EC 3.1.3.4
   H2O + 1,2-dihexadecanoyl-sn-glycerol 3-phosphate => 1,2-Diacyl-sn-glycerol (dihexadecanoyl, n-C16:0) + Phosphate  (cytoplasm)
   Genes: pgpB [b1278]

41. diacylglycerol kinase (n-C16:0), EC 2.7.1.107
   1,2-Diacyl-sn-glycerol (dihexadecanoyl, n-C16:0) + ATP => ADP + H+ + 1,2-dihexadecanoyl-sn-glycerol 3-phosphate  (cytoplasm)
   Genes: dgkA [b4042]

42. Phosphatidylglycerol synthase (n-C16:0), EC 2.7.8.5
   CDP-1,2-dihexadecanoylglycerol + Glycerol 3-phosphate => H+ + CMP + Phosphatidylglycerophosphate (dihexadecanoyl, n-C16:0)  (cytoplasm)
   Genes: pgsA [b1912]

43. phosphatidylglycerol phosphate phosphatase (n-C16:0), EC 3.1.3.27
   H2O + Phosphatidylglycerophosphate (dihexadecanoyl, n-C16:0) => Phosphate + Phosphatidylglycerol (dihexadecanoyl, n-C16:0)  (cytoplasm)
   Genes: (pgpA [b0418]) or (pgpB [b1278])

44. Lysophospholipase L2 (acyltransferase, 2-acyl-glycerophosphoethanolamine, n-C16:0)
   2-Acyl-sn-glycero-3-phosphoethanolamine (n-C16:0) + Phosphatidylglycerol (dihexadecanoyl, n-C16:0) => sn-Glycero-3-phosphoethanolamine + acyl phosphatidylglycerol (n-C16:0)  (cytoplasm)
   Genes: pldB [b3825]

45. Lysophospholipase L2 (acyltransferase, 2-acyl-glycerophosphoglycerol, n-C16:0)
   2-Acyl-sn-glycero-3-phosphoglycerol (n-C16:0) + Phosphatidylglycerol (dihexadecanoyl, n-C16:0) => Glycerophosphoglycerol + acyl phosphatidylglycerol (n-C16:0)  (cytoplasm)
   Genes: pldB [b3825]

46. Phosphatidylserine syntase (n-C16:0), EC 2.7.8.8
   CDP-1,2-dihexadecanoylglycerol + L-Serine => H+ + CMP + phosphatidylserine (dihexadecanoyl, n-C16:0)  (cytoplasm)
   Genes: pssA [b2585]

47. Phosphatidylserine decarboxylase (n-C16:0), EC 4.1.1.65
   H+ + phosphatidylserine (dihexadecanoyl, n-C16:0) => phosphatidylethanolamine (dihexadecanoyl, n-C16:0) + CO2  (cytoplasm)
   Genes: psd [b4160]

48. glycerol-3-phosphate acyltransferase (C16:1), EC 2.3.1.15
   cis-hexadec-9-enoyl-[acyl-carrier protein] (n-C16:1) + Glycerol 3-phosphate => acyl carrier protein + 1-hexadec-9-enoyl-sn-glycerol 3-phosphate  (cytoplasm)
   Genes: plsB [b4041]

49. 1-hexadec-7-enoyl-sn-glycerol 3-phosphate O-acyltransferase (n-C16:1), EC 2.3.1.51
   cis-hexadec-9-enoyl-[acyl-carrier protein] (n-C16:1) + 1-hexadec-9-enoyl-sn-glycerol 3-phosphate => acyl carrier protein + 1,2-dihexadec-9-enoyl-sn-glycerol 3-phosphate  (cytoplasm)
   Genes: plsC [b3018]

50. CDP-diacylglycerol synthetase (n-C16:1), EC 2.7.7.41
   H+ + 1,2-dihexadec-9-enoyl-sn-glycerol 3-phosphate + CTP => Diphosphate + CDP-1,2-dihexadec-9-enoylglycerol  (cytoplasm)
   Genes: cdsA [b0175]

51. CDP-Diacylglycerol pyrophostatase (n-C16:1), EC 3.6.1.26
   H2O + CDP-1,2-dihexadec-9-enoylglycerol => 2 H+ + 1,2-dihexadec-9-enoyl-sn-glycerol 3-phosphate + CMP  (cytoplasm)
   Genes: cdh [b3918]

52. Phosphatidate phosphatase (n-C16:1)
   H2O + 1,2-dihexadec-9-enoyl-sn-glycerol 3-phosphate => 1,2-Diacyl-sn-glycerol (dihexadec-9-enoyl, n-C16:1) + Phosphate  (cytoplasm)
   Genes: pgpB [b1278]

53. diacylglycerol kinase (n-C16:1)
   1,2-Diacyl-sn-glycerol (dihexadec-9-enoyl, n-C16:1) + ATP => ADP + H+ + 1,2-dihexadec-9-enoyl-sn-glycerol 3-phosphate  (cytoplasm)
   Genes: dgkA [b4042]

54. Phosphatidylglycerol synthase (n-C16:1), EC 2.7.8.5
   CDP-1,2-dihexadec-9-enoylglycerol + Glycerol 3-phosphate => H+ + CMP + Phosphatidylglycerophosphate (dihexadec-9-enoyl, n-C16:1)  (cytoplasm)
   Genes: pgsA [b1912]

55. phosphatidylglycerol phosphate phosphatase (n-C16:1), EC 3.1.3.27
   H2O + Phosphatidylglycerophosphate (dihexadec-9-enoyl, n-C16:1) => Phosphate + Phosphatidylglycerol (dihexadec-9-enoyl, n-C16:1)  (cytoplasm)
   Genes: (pgpB [b1278]) or (pgpA [b0418])

56. cyclopropane fatty acid synthase (Phosphatidylglycerol, n-C16:0), EC 2.1.1.79
   Phosphatidylglycerol (dihexadec-9-enoyl, n-C16:1) + 2 S-Adenosyl-L-methionine => 2 H+ + 2 S-Adenosyl-L-homocysteine + cyclopropane phosphatidylglycerol (dihexadec-9,10-cyclo-anoyl, n-C16:0 cyclo)  (cytoplasm)
   Genes: cfa [b1661]

57. Lysophospholipase L2 (acyltransferase, 2-acyl-glycerophosphoethanolamine, n-C16:1)
   2-Acyl-sn-glycero-3-phosphoethanolamine (n-C16:1) + Phosphatidylglycerol (dihexadec-9-enoyl, n-C16:1) => sn-Glycero-3-phosphoethanolamine + acyl phosphatidylglycerol (n-C16:1)  (cytoplasm)
   Genes: pldB [b3825]

58. Lysophospholipase L2 (acyltransferase, 2-acyl-glycerophosphoglycerol, n-C16:1)
   2-Acyl-sn-glycero-3-phosphoglycerol (n-C16:1) + Phosphatidylglycerol (dihexadec-9-enoyl, n-C16:1) => Glycerophosphoglycerol + acyl phosphatidylglycerol (n-C16:1)  (cytoplasm)
   Genes: pldB [b3825]

59. Phosphatidylserine syntase (n-C16:1), EC 2.7.8.8
   CDP-1,2-dihexadec-9-enoylglycerol + L-Serine => H+ + CMP + phosphatidylserine (dihexadec-9-enoyl, n-C16:1)  (cytoplasm)
   Genes: pssA [b2585]

60. Phosphatidylserine decarboxylase (n-C16:1), EC 4.1.1.65
   H+ + phosphatidylserine (dihexadec-9-enoyl, n-C16:1) => phosphatidylethanolamine (dihexadec-9enoyl, n-C16:1) + CO2  (cytoplasm)
   Genes: psd [b4160]

61. cyclopropane fatty acid synthase (Phosphatidylethanolamine, n-C16:0), EC 2.1.1.79
   phosphatidylethanolamine (dihexadec-9enoyl, n-C16:1) + 2 S-Adenosyl-L-methionine => 2 H+ + 2 S-Adenosyl-L-homocysteine + cyclopropane phosphatidylethanolamine (dihexadec-9,10-cyclo-anoyl, n-C16:0 cyclo)  (cytoplasm)
   Genes: cfa [b1661]

62. glycerol-3-phosphate acyltransferase (C18:0), EC 2.3.1.15
   Octadecanoyl-ACP (n-C18:0ACP) + Glycerol 3-phosphate => acyl carrier protein + 1-octadecanoyl-sn-glycerol 3-phosphate  (cytoplasm)
   Genes: plsB [b4041]

63. 1-octadecanoyl-sn-glycerol 3-phosphate O-acyltransferase (n-C18:0), EC 2.3.1.51
   Octadecanoyl-ACP (n-C18:0ACP) + 1-octadecanoyl-sn-glycerol 3-phosphate => acyl carrier protein + 1,2-dioctadecanoyl-sn-glycerol 3-phosphate  (cytoplasm)
   Genes: plsC [b3018]

64. CDP-diacylglycerol synthetase (n-C18:0), EC 2.7.7.41
   H+ + 1,2-dioctadecanoyl-sn-glycerol 3-phosphate + CTP => Diphosphate + CDP-1,2-dioctadecanoylglycerol  (cytoplasm)
   Genes: cdsA [b0175]

65. CDP-Diacylglycerol pyrophostatase (n-C18:0), EC 3.6.1.26
   H2O + CDP-1,2-dioctadecanoylglycerol => 2 H+ + 1,2-dioctadecanoyl-sn-glycerol 3-phosphate + CMP  (cytoplasm)
   Genes: cdh [b3918]

66. Phosphatidate phosphatase (n-C18:0)
   H2O + 1,2-dioctadecanoyl-sn-glycerol 3-phosphate => 1,2-Diacyl-sn-glycerol (dioctadecanoyl, n-C18:0) + Phosphate  (cytoplasm)
   Genes: pgpB [b1278]

67. diacylglycerol kinase (n-C18:0)
   1,2-Diacyl-sn-glycerol (dioctadecanoyl, n-C18:0) + ATP => ADP + H+ + 1,2-dioctadecanoyl-sn-glycerol 3-phosphate  (cytoplasm)
   Genes: dgkA [b4042]

68. Phosphatidylglycerol synthase (n-C18:0), EC 2.7.8.5
   CDP-1,2-dioctadecanoylglycerol + Glycerol 3-phosphate => H+ + CMP + Phosphatidylglycerophosphate (dioctadecanoyl, n-C18:0)  (cytoplasm)
   Genes: pgsA [b1912]

69. phosphatidylglycerol phosphate phosphatase (n-C18:0), EC 3.1.3.27
   H2O + Phosphatidylglycerophosphate (dioctadecanoyl, n-C18:0) => Phosphate + Phosphatidylglycerol (dioctadecanoyl, n-C18:0)  (cytoplasm)
   Genes: (pgpB [b1278]) or (pgpA [b0418])

70. Lysophospholipase L2 (acyltransferase, 2-acyl-glycerophosphoethanolamine, n-C18:0)
   2-Acyl-sn-glycero-3-phosphoethanolamine (n-C18:0) + Phosphatidylglycerol (dioctadecanoyl, n-C18:0) => sn-Glycero-3-phosphoethanolamine + acyl phosphatidylglycerol (n-C18:0)  (cytoplasm)
   Genes: pldB [b3825]

71. Lysophospholipase L2 (acyltransferase, 2-acyl-glycerophosphoglycerol, n-C18:0)
   2-Acyl-sn-glycero-3-phosphoglycerol (n-C18:0) + Phosphatidylglycerol (dioctadecanoyl, n-C18:0) => Glycerophosphoglycerol + acyl phosphatidylglycerol (n-C18:0)  (cytoplasm)
   Genes: pldB [b3825]

72. Phosphatidylserine syntase (n-C18:0), EC 2.7.8.8
   CDP-1,2-dioctadecanoylglycerol + L-Serine => H+ + CMP + phosphatidylserine (dioctadecanoyl, n-C18:0)  (cytoplasm)
   Genes: pssA [b2585]

73. Phosphatidylserine decarboxylase (n-C18:0), EC 4.1.1.65
   H+ + phosphatidylserine (dioctadecanoyl, n-C18:0) => phosphatidylethanolamine (dioctadecanoyl, n-C18:0) + CO2  (cytoplasm)
   Genes: psd [b4160]

74. glycerol-3-phosphate acyltransferase (C18:1), EC 2.3.1.15
   cis-octadec-11-enoyl-[acyl-carrier protein] (n-C18:1) + Glycerol 3-phosphate => acyl carrier protein + 1-octadec-11-enoyl-sn-glycerol 3-phosphate  (cytoplasm)
   Genes: plsB [b4041]

75. 1-octadec-7-enoyl-sn-glycerol 3-phosphate O-acyltransferase (n-C18:1), EC 2.3.1.51
   cis-octadec-11-enoyl-[acyl-carrier protein] (n-C18:1) + 1-octadec-11-enoyl-sn-glycerol 3-phosphate => acyl carrier protein + 1,2-dioctadec-11-enoyl-sn-glycerol 3-phosphate  (cytoplasm)
   Genes: plsC [b3018]

76. CDP-diacylglycerol synthetase (n-C18:1), EC 2.7.7.41
   H+ + 1,2-dioctadec-11-enoyl-sn-glycerol 3-phosphate + CTP => Diphosphate + CDP-1,2-dioctadec-11-enoylglycerol  (cytoplasm)
   Genes: cdsA [b0175]

77. CDP-Diacylglycerol pyrophostatase (n-C18:1), EC 3.6.1.26
   H2O + CDP-1,2-dioctadec-11-enoylglycerol => 2 H+ + 1,2-dioctadec-11-enoyl-sn-glycerol 3-phosphate + CMP  (cytoplasm)
   Genes: cdh [b3918]

78. Phosphatidate phosphatase (n-C18:1)
   H2O + 1,2-dioctadec-11-enoyl-sn-glycerol 3-phosphate => 1,2-Diacyl-sn-glycerol (dioctadec-11-enoyl, n-C18:1) + Phosphate  (cytoplasm)
   Genes: pgpB [b1278]

79. diacylglycerol kinase (n-C18:1)
   1,2-Diacyl-sn-glycerol (dioctadec-11-enoyl, n-C18:1) + ATP => ADP + H+ + 1,2-dioctadec-11-enoyl-sn-glycerol 3-phosphate  (cytoplasm)
   Genes: dgkA [b4042]

80. Phosphatidylglycerol synthase (n-C18:1), EC 2.7.8.5
   CDP-1,2-dioctadec-11-enoylglycerol + Glycerol 3-phosphate => H+ + CMP + Phosphatidylglycerophosphate (dioctadec-11-enoyl, n-C18:1)  (cytoplasm)
   Genes: pgsA [b1912]

81. phosphatidylglycerol phosphate phosphatase (n-C18:1), EC 3.1.3.27
   H2O + Phosphatidylglycerophosphate (dioctadec-11-enoyl, n-C18:1) => Phosphate + Phosphatidylglycerol (dioctadec-11-enoyl, n-C18:1)  (cytoplasm)
   Genes: (pgpB [b1278]) or (pgpA [b0418])

82. cyclopropane fatty acid synthase (Phosphatidylglycerol, n-C18:0), EC 2.1.1.79
   Phosphatidylglycerol (dioctadec-11-enoyl, n-C18:1) + 2 S-Adenosyl-L-methionine => 2 H+ + 2 S-Adenosyl-L-homocysteine + cyclopropane phosphatidylglycerol (dioctadec-11,12-cyclo-anoyl, n-C18:0 cyclo)  (cytoplasm)
   Genes: cfa [b1661]

83. Lysophospholipase L2 (acyltransferase, 2-acyl-glycerophosphoethanolamine, n-C18:1)
   2-Acyl-sn-glycero-3-phosphoethanolamine (n-C18:1) + Phosphatidylglycerol (dioctadec-11-enoyl, n-C18:1) => sn-Glycero-3-phosphoethanolamine + acyl phosphatidylglycerol (n-C18:1)  (cytoplasm)
   Genes: pldB [b3825]

84. Lysophospholipase L2 (acyltransferase, 2-acyl-glycerophosphoglycerol, n-C18:1)
   2-Acyl-sn-glycero-3-phosphoglycerol (n-C18:1) + Phosphatidylglycerol (dioctadec-11-enoyl, n-C18:1) => Glycerophosphoglycerol + acyl phosphatidylglycerol (n-C18:1)  (cytoplasm)
   Genes: pldB [b3825]

85. Phosphatidylserine syntase (n-C18:1), EC 2.7.8.8
   CDP-1,2-dioctadec-11-enoylglycerol + L-Serine => H+ + CMP + phosphatidylserine (dioctadec-11-enoyl, n-C18:1)  (cytoplasm)
   Genes: pssA [b2585]

86. Phosphatidylserine decarboxylase (n-C18:1), EC 4.1.1.65
   H+ + phosphatidylserine (dioctadec-11-enoyl, n-C18:1) => phosphatidylethanolamine (dioctadec-11-enoyl, n-C18:1) + CO2  (cytoplasm)
   Genes: psd [b4160]

87. cyclopropane fatty acid synthase (Phosphatidylethanolamine, n-C18:0), EC 2.1.1.79
   phosphatidylethanolamine (dioctadec-11-enoyl, n-C18:1) + 2 S-Adenosyl-L-methionine => 2 H+ + 2 S-Adenosyl-L-homocysteine + cyclopropane phosphatidylethanolamine (dioctadec-11,12-cyclo-anoyl, n-C18:0 cyclo)  (cytoplasm)
   Genes: cfa [b1661]

88. Phosphatidylserine syntase (n-C14:0)
   CDP-1,2-ditetradecanoylglycerol + L-Serine => H+ + CMP + phosphatidylserine (ditetradecanoyl, n-C14:0)  (cytoplasm)
   Genes: pssA [b2585]

89. Phosphatidylserine decarboxylase (n-C14:0)
   H+ + phosphatidylserine (ditetradecanoyl, n-C14:0) => phosphatidylethanolamine (ditetradecanoyl, n-C14:0) + CO2  (cytoplasm)
   Genes: psd [b4160]

90. Lysophospholipase L2 (acyltransferase, 2-acyl-glycerophosphoglycerol, n-C12:0)
   2-Acyl-sn-glycero-3-phosphoglycerol (n-C12:0) + Phosphatidylglycerol (didodecanoyl, n-C12:0) => Glycerophosphoglycerol + acyl phosphatidylglycerol (n-C12:0)  (cytoplasm)
   Genes: pldB [b3825]

91. Phosphatidylserine syntase (n-C12:0), EC 2.7.8.8
   CDP-1,2-didodecanoylglycerol + L-Serine => H+ + CMP + phosphatidylserine (didodecanoyl, n-C12:0)  (cytoplasm)
   Genes: pssA [b2585]

92. Phosphatidylserine decarboxylase (n-C12:0), EC 4.1.1.65
   H+ + phosphatidylserine (didodecanoyl, n-C12:0) => phosphatidylethanolamine (didodecanoyl, n-C12:0) + CO2  (cytoplasm)
   Genes: psd [b4160]

93. Glycerophosphodiester phosphodiesterase (Glycerophosphocholine), EC 3.1.4.2, 3.1.4.46
   H2O + sn-Glycero-3-phosphocholine => H+ + Choline + Glycerol 3-phosphate  (periplasm)
   Genes: glpQ [b2239]

94. Glycerophosphodiester phosphodiesterase (Glycerophosphoserine), EC 3.1.4.46
   H2O + Glycerophosphoserine => H+ + L-Serine + Glycerol 3-phosphate  (cytoplasm)
   Genes: ugpQ [b3449]

95. Glycerophosphodiester phosphodiesterase (Glycerophosphoserine), EC 3.1.4.46
   H2O + Glycerophosphoserine => H+ + Glycerol 3-phosphate + L-Serine  (periplasm)
   Genes: glpQ [b2239]

96. Glycerophosphodiester phosphodiesterase (Glycerophosphoinositol), EC 3.1.4.44
   H2O + sn-Glycero-3-phospho-1-inositol => H+ + Glycerol 3-phosphate + myo-Inositol  (cytoplasm)
   Genes: ugpQ [b3449]

97. Glycerophosphodiester phosphodiesterase (Glycerophosphoinositol), EC 3.1.4.44
   H2O + sn-Glycero-3-phospho-1-inositol => H+ + Glycerol 3-phosphate + myo-Inositol  (periplasm)
   Genes: glpQ [b2239]

98. Lysophospholipase L2 (2-acylglycerophosphotidate, n-C12:0), EC 3.1.1.5
   H2O + 2-dodecanoyl-sn-glycerol 3-phosphate => 2 H+ + Dodecanoate (n-C12:0) + Glycerol 3-phosphate  (cytoplasm)
   Genes: pldB [b3825]

99. 2-acyl-glycerophospho-ethanolamine acyltransferase (n-C12:0)
   ATP + 2-Acyl-sn-glycero-3-phosphoethanolamine (n-C12:0) + Dodecanoate (n-C12:0) => AMP + phosphatidylethanolamine (didodecanoyl, n-C12:0) + Diphosphate  (cytoplasm)
   Genes: aas [b2836]

100. 2-acyl-glycerophospho-glycerol acyltransferase (n-C12:0)
   ATP + Dodecanoate (n-C12:0) + 2-Acyl-sn-glycero-3-phosphoglycerol (n-C12:0) => AMP + Diphosphate + Phosphatidylglycerol (didodecanoyl, n-C12:0)  (cytoplasm)
   Genes: aas [b2836]

101. Lysophospholipase L2 (2-acylglycerophosphotidate, n-C14:0), EC 3.1.1.5
   H2O + 2-tetradecanoyl-sn-glycerol 3-phosphate => 2 H+ + tetradecanoate (n-C14:0) + Glycerol 3-phosphate  (cytoplasm)
   Genes: pldB [b3825]

102. 2-acyl-glycerophospho-ethanolamine acyltransferase (n-C14:0)
   ATP + 2-Acyl-sn-glycero-3-phosphoethanolamine (n-C14:0) + tetradecanoate (n-C14:0) => AMP + Diphosphate + phosphatidylethanolamine (ditetradecanoyl, n-C14:0)  (cytoplasm)
   Genes: aas [b2836]

103. 2-acyl-glycerophospho-glycerol acyltransferase (n-C14:0)
   ATP + tetradecanoate (n-C14:0) + 2-Acyl-sn-glycero-3-phosphoglycerol (n-C14:0) => AMP + Diphosphate + Phosphatidylglycerol (ditetradecanoyl, n-C14:0)  (cytoplasm)
   Genes: aas [b2836]

104. Lysophospholipase L2 (2-acylglycerophosphotidate, n-C14:1), EC 3.1.1.5
   H2O + 2-tetradec-7-enoyl-sn-glycerol 3-phosphate => 2 H+ + tetradecenoate (n-C14:1) + Glycerol 3-phosphate  (cytoplasm)
   Genes: pldB [b3825]

105. 2-acyl-glycerophospho-ethanolamine acyltransferase (n-C14:1)
   ATP + 2-Acyl-sn-glycero-3-phosphoethanolamine (n-C14:1) + tetradecenoate (n-C14:1) => AMP + Diphosphate + phosphatidylethanolamine (ditetradec-7-enoyl, n-C14:1)  (cytoplasm)
   Genes: aas [b2836]

106. 2-acyl-glycerophospho-glycerol acyltransferase (n-C14:1)
   ATP + tetradecenoate (n-C14:1) + 2-Acyl-sn-glycero-3-phosphoglycerol (n-C14:1) => AMP + Diphosphate + Phosphatidylglycerol (ditetradec-7-enoyl, n-C14:1)  (cytoplasm)
   Genes: aas [b2836]

107. Lysophospholipase L2 (2-acylglycerophosphotidate, n-C16:0), EC 3.1.1.5
   H2O + 2-hexadecanoyl-sn-glycerol 3-phosphate => 2 H+ + Hexadecanoate (n-C16:0) + Glycerol 3-phosphate  (cytoplasm)
   Genes: pldB [b3825]

108. 2-acyl-glycerophospho-ethanolamine acyltransferase (n-C16:0), EC 2.3.1.40
   ATP + 2-Acyl-sn-glycero-3-phosphoethanolamine (n-C16:0) + Hexadecanoate (n-C16:0) => AMP + Diphosphate + phosphatidylethanolamine (dihexadecanoyl, n-C16:0)  (cytoplasm)
   Genes: aas [b2836]

109. 2-acyl-glycerophospho-glycerol acyltransferase (n-C16:0)
   ATP + Hexadecanoate (n-C16:0) + 2-Acyl-sn-glycero-3-phosphoglycerol (n-C16:0) => AMP + Diphosphate + Phosphatidylglycerol (dihexadecanoyl, n-C16:0)  (cytoplasm)
   Genes: aas [b2836]

110. Lysophospholipase L2 (2-acylglycerophosphotidate, n-C16:1)
   H2O + 2-hexadec-9-enoyl-sn-glycerol 3-phosphate => 2 H+ + Hexadecenoate (n-C16:1) + Glycerol 3-phosphate  (cytoplasm)
   Genes: pldB [b3825]

111. 2-acyl-glycerophospho-ethanolamine acyltransferase (n-C16:1)
   ATP + 2-Acyl-sn-glycero-3-phosphoethanolamine (n-C16:1) + Hexadecenoate (n-C16:1) => AMP + Diphosphate + phosphatidylethanolamine (dihexadec-9enoyl, n-C16:1)  (cytoplasm)
   Genes: aas [b2836]

112. 2-acyl-glycerophospho-glycerol acyltransferase (n-C16:1)
   ATP + Hexadecenoate (n-C16:1) + 2-Acyl-sn-glycero-3-phosphoglycerol (n-C16:1) => AMP + Diphosphate + Phosphatidylglycerol (dihexadec-9-enoyl, n-C16:1)  (cytoplasm)
   Genes: aas [b2836]

113. Lysophospholipase L2 (2-acylglycerophosphotidate, n-C18:0), EC 3.1.1.5
   H2O + 2-octadecanoyl-sn-glycerol 3-phosphate => 2 H+ + octadecanoate (n-C18:0) + Glycerol 3-phosphate  (cytoplasm)
   Genes: pldB [b3825]